One subsystem of blankName (saracardoso/Metabolic_Models), a genome-scale metabolic model of Homo sapiens: 4034 reactions and 586 genes (part 17 of 21).

3195. Transport of Hippurate (Benzoylglycine), Extracellular
   hippurate [cytosol] ⇌ hippurate [extracellular]

3196. Transport of Phenylacetylglycine, Mitochondrial
   phenylacetylglycine [mitochondria] → phenylacetylglycine [cytosol] Closed in the default model.

3197. Transport of phenylacetylglycine
   phenylacetylglycine [cytosol] → phenylacetylglycine [extracellular]
   Evidence: PMID 19072164 Closed in the default model.

3198. Transport of Hexanoate (N-C6:0), Mitochondrial
   Hexanoate (N-C6:0) [mitochondria] → Hexanoate (N-C6:0) [cytosol] Closed in the default model.

3199. Transport of Hexanoate (N-C6:0), Extracellular
   Hexanoate (N-C6:0) [cytosol] → Hexanoate (N-C6:0) [extracellular] Closed in the default model.

3200. Transport of Hexanoate (N-C6:0), Peroxisome
   Hexanoate (N-C6:0) [peroxisome] → Hexanoate (N-C6:0) [cytosol] Closed in the default model.

3201. Intracellular Transport of Pacald
   phenylacetaldehyde [cytosol] → phenylacetaldehyde [mitochondria] Closed in the default model.

3202. Transport of Homocystine
   L-Homocystine [cytosol] ⇌ L-Homocystine [extracellular]

3203. 3-Methoxytyramine Secretion via Secretory Vesicle (ATP Driven)
   3 3-methoxytyramine [cytosol] + 2 ATP [cytosol] + 2 H2O [cytosol] → 2 ADP [cytosol] + 2 H+ [cytosol] + 2 Pi [cytosol] + 3 3-methoxytyramine [extracellular]
   Evidence: PMID 21749716

3204. Homocysteine Transport, Extracellular
   homocysteine [extracellular] ⇌ homocysteine [cytosol]
   Evidence: PMID 21749716

3205. Proton Diffusion
   H+ [extracellular] → H+ [cytosol]
   Evidence: PMID 21749716 Closed in the default model.

3206. Thiamine Monophosphate Transport (Passive - Red Blood Cell)
   thiamin-P [extracellular] → thiamin-P [cytosol]
   Evidence: PMID 21749716 Closed in the default model.

3207. Core4 (Mucin O-Glycan) Export
   core 4 [Golgi apparatus] → core 4 [extracellular]
   Evidence: PMID 25901891 Closed in the default model.

3208. Core5 (Mucin O-Glycan) Export
   core 5 [Golgi apparatus] → core 5 [extracellular]
   Evidence: PMID 25901891 Closed in the default model.

3209. Core7 (Mucin O-Glycan) Export
   core 7 [Golgi apparatus] → core 7 [extracellular]
   Evidence: PMID 25901891 Closed in the default model.

3210. Core8 (Mucin O-Glycan) Export
   core 8 [Golgi apparatus] → core 8 [extracellular]
   Evidence: PMID 25901891 Closed in the default model.

3211. Dst_Antigen (Mucin O-Glycan) Export
   disialyl-T antigen [Golgi apparatus] → disialyl-T antigen [extracellular]
   Evidence: PMID 25901891

3212. De-Fuc Form of Pa6 (W/O Peptide Linkage) Transport, Lysosome to Extracellular
   de-Fuc form of PA6 (wo peptide linkage) [extracellular] → de-Fuc form of PA6 (wo peptide linkage) [cytosol]
   Evidence: PMID 25901891 Closed in the default model.

3213. Stn_Antigen (Mucin O-Glycan) Export
   sialyl-Tn antigen [Golgi apparatus] → sialyl-Tn antigen [extracellular]
   Evidence: PMID 25901891

3214. Transport of F1Alpha, Lysosomal, EC 6.2.1.2
   F1alpha [extracellular] ⇌ F1alpha [lysosome]

3215. Transport of F1Alpha, Golgi Apparatus
   F1alpha [extracellular] → F1alpha [Golgi apparatus] Closed in the default model.

3216. MAR08259
   F1alpha [Golgi apparatus] → F1alpha [lysosome] Closed in the default model.

3217. Transport of gncore  1, Golgi Apparatus
   glcnac-alpha-1,4-core 1 [Golgi apparatus] → glcnac-alpha-1,4-core 1 [cytosol] Closed in the default model.

3218. Extracellular Transport of gncore  1
   glcnac-alpha-1,4-core 1 [cytosol] → glcnac-alpha-1,4-core 1 [extracellular] Closed in the default model.

3219. Transport of 3-(4-Hydroxyphenyl)Lactate, Mitochondrial
   4-hydroxyphenyllactate [cytosol] + H+ [cytosol] → H+ [mitochondria] + 4-hydroxyphenyllactate [mitochondria] Closed in the default model.

3220. Transport of 3-Hydroxy-Isobutyrate, Mitochondrial
   3-hydroxyisobutyrate [mitochondria] → 3-hydroxyisobutyrate [cytosol]

3221. Transport of 3-Hydroxy-2-Methylpropanoate, Diffusion, EC 3.1.1.4
   3-hydroxyisobutyrate [cytosol] ⇌ 3-hydroxyisobutyrate [extracellular]

3222. Transport of 3-Hydroxypropionate, Mitochondrial
   hydracrylate [cytosol] ⇌ hydracrylate [mitochondria]

3223. Transport of N-Acetyl-L-Glutamate, Mitochondrial, EC 6.2.1.2
   N-acetyl-L-glutamate [cytosol] → N-acetyl-L-glutamate [mitochondria] Closed in the default model.

3224. Transport of L-Homoserine, Mitochondrial
   homoserine [mitochondria] → homoserine [cytosol] Closed in the default model.

3225. Transport of Phosphatidyl Glycerol Phosphate, Mitochondrial, EC 6.2.1.2
   PGP-CL pool [mitochondria] → PGP-CL pool [cytosol] Closed in the default model.

3226. Transport of O-Methylhippurate, Extracellular
   O-methylhippurate [cytosol] → O-methylhippurate [extracellular]
   Evidence: PMID 4436409 Closed in the default model.

3227. Transport of Prostaglandin E2, Mitochondrial
   prostaglandin E2 [mitochondria] → prostaglandin E2 [cytosol] Closed in the default model.

3228. Transport of 5Alpha-Cholest-7-En-3Beta-Ol, Endoplasmatic Reticulum
   lathosterol [cytosol] → lathosterol [endoplasmic reticulum] Closed in the default model.

3229. Transport of Phosphatidylglycerol, Endoplasmatic Reticulum
   PG-CL pool [mitochondria] → PG-CL pool [cytosol] Closed in the default model.

3230. Phosphatidylglycerol Transport, EC 3.1.3.18
   PG-CL pool [extracellular] ⇌ PG-CL pool [cytosol]
   Evidence: PMID 2164460, 6290284

3231. Phosphatidylglycerol Transport by ABCa3
   ATP [cytosol] + H2O [cytosol] + PG-CL pool [cytosol] → ADP [cytosol] + H+ [cytosol] + Pi [cytosol] + PG-CL pool [extracellular]
   Genes: ABCA3 Closed in the default model.

3232. Transport of Phosphorylase-Limit Dextrin
   glycogenin G4G4 [cytosol] → glycogenin G4G4 [extracellular] Closed in the default model.

3233. Transport of 3Alpha, 7Alpha-Dihydroxy-5Beta-Cholestanate, Active Transport
   3alpha,7alpha-dihydroxy-5beta-cholestanate [cytosol] + ATP [cytosol] + H2O [cytosol] → ADP [cytosol] + H+ [cytosol] + Pi [cytosol] + 3alpha,7alpha-dihydroxy-5beta-cholestanate [extracellular]
   Genes: ABCB11 or ABCC3 or ABCC11
   Evidence: PMID 19498215 Closed in the default model.

3234. Transport of 3Alpha, 7Alpha-Dihydroxy-5Beta-Cholestanate, Sodium Symport
   3alpha,7alpha-dihydroxy-5beta-cholestanate [cytosol] + Na+ [cytosol] ⇌ Na+ [extracellular] + 3alpha,7alpha-dihydroxy-5beta-cholestanate [extracellular]
   Genes: SLC10A1
   Evidence: PMID 19498215

3235. Transport of 3Alpha, 7Alpha, 12Alpha-Trihydroxy-5Beta-Cholestanoate, Active Transport
   3alpha,7alpha,12alpha-trihydroxy-5beta-cholestanate [cytosol] + ATP [cytosol] + H2O [cytosol] → ADP [cytosol] + H+ [cytosol] + Pi [cytosol] + 3alpha,7alpha,12alpha-trihydroxy-5beta-cholestanate [extracellular]
   Genes: ABCB11 or ABCC3 or ABCC11
   Evidence: PMID 19498215 Closed in the default model.

3236. Transport of 3Alpha, 7Alpha, 12Alpha-Trihydroxy-5Beta-Cholestanoate, Sodium Symport
   3alpha,7alpha,12alpha-trihydroxy-5beta-cholestanate [cytosol] + Na+ [cytosol] ⇌ Na+ [extracellular] + 3alpha,7alpha,12alpha-trihydroxy-5beta-cholestanate [extracellular]
   Genes: SLC10A1
   Evidence: PMID 19498215

3237. Transport of 5Beta-Cholestane-3Alpha, 7Alpha, 26-Triol, Active Transport
   5beta-cholestane-3alpha,7alpha,26-triol [cytosol] + ATP [cytosol] + H2O [cytosol] → ADP [cytosol] + H+ [cytosol] + Pi [cytosol] + 5beta-cholestane-3alpha,7alpha,26-triol [extracellular]
   Genes: ABCB11 or ABCC3 or ABCC11
   Evidence: PMID 19498215 Closed in the default model.

3238. Transport of 5Beta-Cholestane-3Alpha, 7Alpha, 26-Triol, Sodium Symport
   5beta-cholestane-3alpha,7alpha,26-triol [cytosol] + Na+ [cytosol] → Na+ [extracellular] + 5beta-cholestane-3alpha,7alpha,26-triol [extracellular]
   Genes: SLC10A1
   Evidence: PMID 19498215 Closed in the default model.

3239. Transport of 7-Ketolithocholate, Active Transport
   ATP [cytosol] + H2O [cytosol] + 7-Ketolithocholate [cytosol] → ADP [cytosol] + H+ [cytosol] + Pi [cytosol] + 7-Ketolithocholate [extracellular]
   Genes: ABCB11 or ABCC3 or ABCC11
   Evidence: PMID 19498215 Closed in the default model.

3240. Transport of 7-Ketolithocholate, Sodium Symport
   Na+ [cytosol] + 7-Ketolithocholate [cytosol] ⇌ Na+ [extracellular] + 7-Ketolithocholate [extracellular]
   Genes: SLC10A1
   Evidence: PMID 19498215

3241. Transport of Glycylleucine by the Apical Pept1 Amino Acid Transporters
   H+ [extracellular] + Glycylleucine [extracellular] → H+ [cytosol] + Glycylleucine [cytosol]
   Genes: SLC15A1
   Evidence: PMID 7858848, 14965252, 14977407, 10330047 Closed in the default model.

3242. Hydrolysis of Glycylleucine
   H2O + Glycylleucine → glycine + leucine  (cytosol)
   Genes: DPEP1 or CNDP2
   Evidence: PMID 4074331, 964683 Closed in the default model.

3243. Transport of Phenylpyruvate via Proton Symport
   H+ [extracellular] + phenylpyruvate [extracellular] ⇌ H+ [cytosol] + phenylpyruvate [cytosol]
   Genes: SLC16A7 or SLC16A3 or SLC16A1
   Evidence: PMID 4418160

3244. Transport of Phenylpyruvate via Proton Symport, Mitochondrial
   H+ [mitochondria] + phenylpyruvate [mitochondria] ⇌ H+ [cytosol] + phenylpyruvate [cytosol]
   Genes: MPC1 and MPC2
   Evidence: PMID 22883228, 25748677

3245. Transport 3-Methoxy-4-Hydroxymandelate, Extracellular
   vanillylmandelate [cytosol] → vanillylmandelate [extracellular]
   Evidence: PMID 15317907

3246. Transport of Glyoxylate, Extracellular
   glyoxalate [cytosol] → glyoxalate [extracellular]
   Evidence: PMID 17055076, 23966945

3247. 2-Methylbutyrylglycine Transport, Mitochondrial
   2-methylbutyrylglycine [mitochondria] → 2-methylbutyrylglycine [cytosol] Closed in the default model.

3248. 3-Methyl-Crotonyl-Glycine Transport, Mitochondrial
   3-methylcrotonoylglycine [mitochondria] → 3-methylcrotonoylglycine [cytosol] Closed in the default model.

3249. Isovalerylglycine Transport, Mitochondrial
   isovalerylglycine [mitochondria] → isovalerylglycine [cytosol]

3250. Transport of N-Acetyl-Tyrosine into Cytosol
   N-Acetyl-Tyrosine [mitochondria] → N-Acetyl-Tyrosine [cytosol]
   Evidence: PMID 7705801, 2507878, 11005799 Closed in the default model.

3251. Secretion of N-Acetyl-Tyrosine
   N-Acetyl-Tyrosine [cytosol] → N-Acetyl-Tyrosine [extracellular]
   Evidence: PMID 7705801, 2507878, 11005799 Closed in the default model.

3252. Transport of Succinylacetone
   Succinylacetone [cytosol] → Succinylacetone [extracellular]

3253. Transport of Acetyl-Vanilalanine
   N-Acetylvanilalanine [mitochondria] → N-Acetylvanilalanine [cytosol] Closed in the default model.

3254. Secretion of Acetyl-Vanilalanine
   N-Acetylvanilalanine [cytosol] → N-Acetylvanilalanine [extracellular] Closed in the default model.

3255. Secretion of Vanil-Lactate
   Vanil-Lactate [cytosol] → Vanil-Lactate [extracellular] Closed in the default model.

3256. Transport of 2-Hydroxy-3-Methyl-Valerate
   2-Hydroxy-3-Methyl-Valerate [cytosol] → 2-Hydroxy-3-Methyl-Valerate [extracellular] Closed in the default model.

3257. Transport of 2-Hydroxy-Isovalerate
   2-Hydroxy-Isovalerate [cytosol] ⇌ 2-Hydroxy-Isovalerate [extracellular]

3258. Transport of 2-Methyl-3-Hydroxy-Butyrate, Mitochondrial
   2-Methyl-3-Hydroxy-Butyrate [mitochondria] → 2-Methyl-3-Hydroxy-Butyrate [cytosol] Closed in the default model.

3259. Transport of 2-Methyl-3-Hydroxy-Butyrate, Extracellular
   2-Methyl-3-Hydroxy-Butyrate [cytosol] → 2-Methyl-3-Hydroxy-Butyrate [extracellular] Closed in the default model.

3260. Transport of 2-Methyl-3-Oxo-Valerate, Mitochondrial
   2-Methyl-3-Oxo-Valerate [mitochondria] → 2-Methyl-3-Oxo-Valerate [cytosol]

3261. Transport of 2-Methyl-3-Hydroxy-Valerate
   2-Methyl-3-Hydroxy-Valerate [cytosol] → 2-Methyl-3-Hydroxy-Valerate [extracellular]

3262. Transport of 3-Hydroxy-3-Methyl-Glutarate
   3-Hydroxy-3-Methyl-Glutarate [cytosol] → 3-Hydroxy-3-Methyl-Glutarate [extracellular]

3263. Transport of 3-Methyl-Glutaconate, Mitochondrial
   3-Methyl-Glutaconate [mitochondria] → 3-Methyl-Glutaconate [cytosol] Closed in the default model.

3264. Transport of 3-Methyl-Glutaconate, Extracellular
   3-Methyl-Glutaconate [cytosol] → 3-Methyl-Glutaconate [extracellular] Closed in the default model.

3265. Transport of 3-Methyl-Glutarate
   3-Methyl-Glutarate [cytosol] → 3-Methyl-Glutarate [extracellular] Closed in the default model.

3266. Transport of Propionyl-Glycine, Mitochondrial
   Propionyl-Glycine [mitochondria] → Propionyl-Glycine [cytosol] Closed in the default model.

3267. Transport of Propionyl-Glycine, Extracellular
   Propionyl-Glycine [cytosol] → Propionyl-Glycine [extracellular] Closed in the default model.

3268. Transport of Mevalonate-Lactone
   Mevalonate-Lactone [cytosol] → Mevalonate-Lactone [extracellular]
   Evidence: PMID 11522061 Closed in the default model.

3269. Transport of Tiglylglycine, Mitochondrial
   Tiglyl Glycine [mitochondria] → Tiglyl Glycine [cytosol] Closed in the default model.

3270. Transport of Tiglylglycine, Extracellular
   Tiglyl Glycine [cytosol] → Tiglyl Glycine [extracellular] Closed in the default model.

3271. Transport of 3-Hydroxy-Glutarate, Mitochondrial
   3-Hydroxy-Glutarate [mitochondria] → 3-Hydroxy-Glutarate [cytosol]
   Evidence: PMID 16573641, 18348873, 16111821

3272. Transport of 3-Hydroxy-Glutarate, Extracellular
   3-Hydroxy-Glutarate [cytosol] → 3-Hydroxy-Glutarate [extracellular]
   Evidence: PMID 16573641, 18348873, 16111821

3273. Transport of Glutaconate, Mitochondrial
   Glutaconate [mitochondria] → Glutaconate [cytosol]
   Evidence: PMID 15922108 Closed in the default model.

3274. Transport of Glutaconate, Extracellular
   Glutaconate [cytosol] → Glutaconate [extracellular]
   Evidence: PMID 15922108 Closed in the default model.

3275. Transport of 3-Hydroxy-Isovalerate, Mitochondrial
   3-Hydroxyisovaleric Acid [mitochondria] → 3-Hydroxyisovaleric Acid [cytosol]
   Evidence: PMID 4684367, 7116632 Closed in the default model.

3276. Transport of 3-Hydroxy-Isovalerate, Extracellular
   3-Hydroxyisovaleric Acid [cytosol] → 3-Hydroxyisovaleric Acid [extracellular]
   Evidence: PMID 4684367, 7116632 Closed in the default model.

3277. Transport of 3-Hydroxy-Adipate, Peroxisomal
   3-Hydroxy-Adipate [peroxisome] → 3-Hydroxy-Adipate [cytosol]
   Evidence: PMID 2739576

3278. Transport of 3-Hydroxy-Adipate, Extracellular
   3-Hydroxy-Adipate [cytosol] → 3-Hydroxy-Adipate [extracellular]
   Evidence: PMID 2739576

3279. Transportof 3-Hydroxy-Sebacic Acid, Peroxisomal
   3-Hydroxy-Sebacic Acid [peroxisome] → 3-Hydroxy-Sebacic Acid [cytosol]
   Evidence: PMID 8295400, 14708889, 1444166

3280. Transport of 3-Hydroxy-Sebacic Acid, Extracellular, EC 2.3.1.1
   3-Hydroxy-Sebacic Acid [cytosol] → 3-Hydroxy-Sebacic Acid [extracellular]
   Evidence: PMID 8295400, 14708889, 1444166

3281. Transport of 3-Hydoxy-Suberic Acid, Peroxisomal
   3-Hydoxy-Suberic Acid [peroxisome] → 3-Hydoxy-Suberic Acid [cytosol]
   Evidence: PMID 2001377

3282. Transport of 3-Hydoxy-Suberic Acid, Extracellular
   3-Hydoxy-Suberic Acid [cytosol] → 3-Hydoxy-Suberic Acid [extracellular]
   Evidence: PMID 2001377

3283. Transport of 5-Hydroxy-Hexanoate, Extracellular, EC 2.6.1.2
   5-Hydroxyhexanoic Acid [cytosol] → 5-Hydroxyhexanoic Acid [extracellular]
   Evidence: PMID 8371066 Closed in the default model.

3284. Transport of 7-Hydroxy-Octanoate, Extracellular
   7-Hydroxy-Octanoate [cytosol] → 7-Hydroxy-Octanoate [extracellular]
   Evidence: PMID 8799296, 2094705 Closed in the default model.

3285. Transport of Ethylmalonic Acid
   Ethylmalonic Acid [cytosol] → Ethylmalonic Acid [extracellular]
   Evidence: PMID 500826, 8283379, 22133302, 8725270 Closed in the default model.

3286. Transport of Hexanoyl-Glycine
   Hexanoyl-Glycine [cytosol] → Hexanoyl-Glycine [extracellular]
   Evidence: PMID 500826, 8283379, 22133302, 8725270 Closed in the default model.

3287. Transport of Methyl-Succinate
   Methyl-Succinate [cytosol] → Methyl-Succinate [extracellular]
   Evidence: PMID 8799296, 2094705 Closed in the default model.

3288. Transport of Suberyl-Glycine
   Suberyl-Glycine [cytosol] → Suberyl-Glycine [extracellular]
   Evidence: PMID 2775902, 947635 Closed in the default model.

3289. Transport of 4-Hydroxy-Butyrate, Mitochondrial
   4-Hydroxy-Butyrate [mitochondria] → 4-Hydroxy-Butyrate [cytosol]
   Evidence: PMID 9553943, 3126356

3290. Transport of 4-Hydroxy-Butyrate, Extracellular
   4-Hydroxy-Butyrate [cytosol] → 4-Hydroxy-Butyrate [extracellular]
   Evidence: PMID 9553943, 3126356

3291. 1-Alkyl 2-Acylglycerol 3-Phosphocholine Transport, EC 3.6.3.44, 3.6.3.1
   1-alkyl-2-lysoglycerol-3-phosphocholine [cytosol] + ATP [cytosol] + H2O [cytosol] → 1-alkyl-2-lysoglycerol-3-phosphocholine [extracellular] + ADP [cytosol] + H+ [cytosol] + Pi [cytosol]
   Genes: ABCB4 or ATP8B1 or ATP8B2 or ABCA1 or ATP10A
   Evidence: PMID 9070263, 11355874, 25947375 Closed in the default model.

3292. Transport of 1-Alkyl 2-Acteylglycerol 3-Phosphocholine, EC 3.6.3.44, 3.6.3.1
   2-acetyl-1-alkyl-sn-glycero-3-phosphocholine [cytosol] + ATP [cytosol] + H2O [cytosol] → 2-acetyl-1-alkyl-sn-glycero-3-phosphocholine [extracellular] + ADP [cytosol] + H+ [cytosol] + Pi [cytosol]
   Genes: ABCB4 or ATP8B1 or ATP8B2 or ABCA1 or ATP10A
   Evidence: PMID 9070263, 11355874, 25947375 Closed in the default model.

3293. Transport of Sphingomyeline
   SM pool [cytosol] → SM pool [extracellular] Closed in the default model.

3294. Extracellular Transport of Digalactosylceramidesulfate, Active Transport, EC 3.6.3.44
   ATP [cytosol] + digalactosylceramidesulfate [cytosol] + H2O [cytosol] → ADP [cytosol] + digalactosylceramidesulfate [extracellular] + H+ [cytosol] + Pi [cytosol]
   Genes: ABCB1 or ABCC1

3295. Extracellular Transport of Sphingomyeline, Active Transport, EC 3.6.3.44
   ATP [cytosol] + H2O [cytosol] + SM pool [cytosol] → ADP [cytosol] + H+ [cytosol] + Pi [cytosol] + SM pool [extracellular]
   Genes: ABCB1 or ABCC1

3296. Transport of 2-Hydroxy-Glutarate, Extracellular
   2-Hydroxy-Glutarate [cytosol] → 2-Hydroxy-Glutarate [extracellular]
   Evidence: PMID 16573641 Closed in the default model.

3297. Transport of Glutarate, Extracellular
   Glutarate [cytosol] → Glutarate [extracellular] Closed in the default model.

3298. Transport of 7Z, 10Z-Hexadecadienoic Acid into Cytosol
   7Z,10Z-Hexadecadienoic Acid [mitochondria] + H+ [inner mitochondria] → H+ [mitochondria] + 7Z,10Z-Hexadecadienoic Acid [cytosol]
   Genes: UCP1
   Evidence: PMID 20388489, 18628202, 11446442, 10428973 Closed in the default model.

3299. Transport of 7Z, 10Z-Hexadecadienoic Acid into Extracellular Space
   ATP [cytosol] + H2O [cytosol] + 7Z,10Z-Hexadecadienoic Acid [cytosol] → ADP [cytosol] + H+ [cytosol] + Pi [cytosol] + 7Z,10Z-Hexadecadienoic Acid [extracellular]
   Evidence: PMID 24653705, 9831619, 5555776, 23104810 Closed in the default model.

3300. Transport of 7, 10, 13-Hexadecatrienoic Acid into Cytosol
   (Z,Z,Z)-7,10,13-Hexadecatrienoic Acid [mitochondria] + H+ [inner mitochondria] → H+ [mitochondria] + (Z,Z,Z)-7,10,13-Hexadecatrienoic Acid [cytosol]
   Genes: UCP1
   Evidence: PMID 20388489, 18628202, 11446442, 10428973 Closed in the default model.

3301. Transport of 7, 10, 13-Hexadecatrienoic Acid into Extracellular Space
   ATP [cytosol] + H2O [cytosol] + (Z,Z,Z)-7,10,13-Hexadecatrienoic Acid [cytosol] → ADP [cytosol] + H+ [cytosol] + Pi [cytosol] + (Z,Z,Z)-7,10,13-Hexadecatrienoic Acid [extracellular]
   Evidence: PMID 24653705, 9831619, 5555776, 23104810 Closed in the default model.

3302. Transport of Trans-Delta-2-Heptadecanoic Acid, Mitochondrial
   Trans-Delta-2-Heptadecanoic Acid [mitochondria] + H+ [inner mitochondria] → H+ [mitochondria] + Trans-Delta-2-Heptadecanoic Acid [cytosol]
   Genes: UCP1
   Evidence: PMID 20388489, 18628202, 11446442, 10428973 Closed in the default model.

3303. Transport of Trans-Delta-2-Heptadecanoic Acid, Extracellular
   ATP [cytosol] + H2O [cytosol] + Trans-Delta-2-Heptadecanoic Acid [cytosol] → ADP [cytosol] + H+ [cytosol] + Pi [cytosol] + Trans-Delta-2-Heptadecanoic Acid [extracellular]
   Evidence: PMID 24653705, 9831619, 5555776, 23104810 Closed in the default model.

3304. Transport of Trans, Cis, Cis-2, 11, 14-Eicosatrienoic Acid
   ATP [cytosol] + H2O [cytosol] + Trans,Cis,Cis-2,11,14-Eicosatrienoic Acid [cytosol] → ADP [cytosol] + H+ [cytosol] + Pi [cytosol] + Trans,Cis,Cis-2,11,14-Eicosatrienoic Acid [extracellular] Closed in the default model.

3305. Transport of 5, 8, 11, 14, 17-Eicosapentenoic Acid, Mitochondrial
   5,8,11,14,17-Eicosapentenoic Acid [mitochondria] + H+ [inner mitochondria] → H+ [mitochondria] + 5,8,11,14,17-Eicosapentenoic Acid [cytosol]
   Genes: UCP1
   Evidence: PMID 20388489, 18628202, 11446442, 10428973 Closed in the default model.

3306. Transport of 5, 8, 11, 14, 17-Eicosapentenoic Acid, Extracellular Space
   ATP [cytosol] + H2O [cytosol] + 5,8,11,14,17-Eicosapentenoic Acid [cytosol] → ADP [cytosol] + H+ [cytosol] + Pi [cytosol] + 5,8,11,14,17-Eicosapentenoic Acid [extracellular]
   Evidence: PMID 24653705, 9831619, 5555776, 23104810 Closed in the default model.

3307. Transport of Androst-4-Ene-3, 17-Dione, Extracellular
   4-androstene-3,17-dione [cytosol] + ATP [cytosol] + H2O [cytosol] → ADP [cytosol] + H+ [cytosol] + Pi [cytosol] + 4-androstene-3,17-dione [extracellular]
   Genes: ABCB1
   Evidence: PMID 15290871

3308. Transport of 5Alpha-Androstane-3Alpha, 17Beta-Diol, Extracellular
   5alpha-androstane-3alpha,17beta-diol [cytosol] + ATP [cytosol] + H2O [cytosol] → ADP [cytosol] + H+ [cytosol] + Pi [cytosol] + 5alpha-androstane-3alpha,17beta-diol [extracellular]
   Genes: ABCB1
   Evidence: PMID 15290871

3309. Transport of 2-Hydroxyestradiol-17Beta, Extracellular
   2-hydroxyestradiol-17beta [cytosol] + ATP [cytosol] + H2O [cytosol] → ADP [cytosol] + H+ [cytosol] + Pi [cytosol] + 2-hydroxyestradiol-17beta [extracellular]
   Genes: ABCB1
   Evidence: PMID 15290871

3310. Transport of 2-Methoxyestrone, Extracellular
   2-methoxyestrone [cytosol] + ATP [cytosol] + H2O [cytosol] → ADP [cytosol] + H+ [cytosol] + Pi [cytosol] + 2-methoxyestrone [extracellular]
   Genes: ABCB1
   Evidence: PMID 15290871

3311. Transport of 2-Methoxyestradiol-17Beta, Extracellular
   2-methoxyestradiol-17beta [cytosol] + ATP [cytosol] + H2O [cytosol] → ADP [cytosol] + H+ [cytosol] + Pi [cytosol] + 2-methoxyestradiol-17beta [extracellular]
   Genes: ABCB1
   Evidence: PMID 15290871

3312. Transport of 21-Hydroxyallopregnanolone, Extracellular
   21-hydroxyallopregnanolone [cytosol] + ATP [cytosol] + H2O [cytosol] → ADP [cytosol] + H+ [cytosol] + Pi [cytosol] + 21-hydroxyallopregnanolone [extracellular]
   Genes: ABCB1
   Evidence: PMID 15290871

3313. Transport of 11-Deoxycortisol, Extracellular
   11-deoxycortisol [cytosol] + ATP [cytosol] + H2O [cytosol] → ADP [cytosol] + H+ [cytosol] + Pi [cytosol] + 11-deoxycortisol [extracellular]
   Genes: ABCB1
   Evidence: PMID 15290871

3314. Transport of 11-Deoxycorticosterone, Extracellular
   11-deoxycorticosterone [cytosol] + ATP [cytosol] + H2O [cytosol] → ADP [cytosol] + H+ [cytosol] + Pi [cytosol] + 11-deoxycorticosterone [extracellular]
   Genes: ABCB1
   Evidence: PMID 15290871

3315. Transport of Pregnenolone, Extracellular
   ATP [cytosol] + H2O [cytosol] + pregnenolone [cytosol] → ADP [cytosol] + H+ [cytosol] + Pi [cytosol] + pregnenolone [extracellular]
   Genes: ABCB1
   Evidence: PMID 15290871

3316. Transport of Allopregnanolone, Extracellular
   allopregnanolone [cytosol] + ATP [cytosol] + H2O [cytosol] → ADP [cytosol] + H+ [cytosol] + Pi [cytosol] + allopregnanolone [extracellular]
   Genes: ABCB1
   Evidence: PMID 15290871

3317. Transport of 17Alpha-Hydroxyprogesterone, Extracellular
   17alpha-hydroxyprogesterone [cytosol] + ATP [cytosol] + H2O [cytosol] → ADP [cytosol] + H+ [cytosol] + Pi [cytosol] + 17alpha-hydroxyprogesterone [extracellular]
   Genes: ABCB1
   Evidence: PMID 15290871

3318. Transport of 17Alpha-Hydroxypregnenolone, Extracellular
   17alpha-hydroxypregnenolone [cytosol] + ATP [cytosol] + H2O [cytosol] → ADP [cytosol] + H+ [cytosol] + Pi [cytosol] + 17alpha-hydroxypregnenolone [extracellular]
   Genes: ABCB1
   Evidence: PMID 15290871

3319. Transport of 5Alpha-Pregnane-3, 20-Dione, Extracellular
   5alpha-pregnane-3,20-dione [cytosol] + ATP [cytosol] + H2O [cytosol] → ADP [cytosol] + H+ [cytosol] + Pi [cytosol] + 5alpha-pregnane-3,20-dione [extracellular]
   Genes: ABCB1
   Evidence: PMID 15290871

3320. Transport of Pregnenolone Sulfate, Extracellular
   ATP [cytosol] + H2O [cytosol] + pregnenolone sulfate [cytosol] → ADP [cytosol] + H+ [cytosol] + Pi [cytosol] + pregnenolone sulfate [extracellular]
   Genes: ABCB1
   Evidence: PMID 15290871

3321. Transport of 17Alpha-Hydroxypregnenolone Sulfate, Extracellular
   17alpha-hydroxypregnenolone sulfate [cytosol] + ATP [cytosol] + H2O [cytosol] → ADP [cytosol] + H+ [cytosol] + Pi [cytosol] + 17alpha-hydroxypregnenolone sulfate [extracellular]
   Genes: ABCB1
   Evidence: PMID 15290871

3322. Transport (ATP-Dependent) into Extracellular Space, EC 3.6.3.44
   4-hydroxy-2-nonenal [cytosol] + ATP [cytosol] + H2O [cytosol] → ADP [cytosol] + H+ [cytosol] + Pi [cytosol] + 4-hydroxy-2-nonenal [extracellular]
   Genes: ABCC1
   Evidence: PMID 17121932

3323. Transport by Glut-5 Transporter into Extracellular Space
   D-glucarate [extracellular] → D-glucarate [cytosol]
   Genes: SLC2A5
   Evidence: PMID 23084044 Closed in the default model.

3324. 2-Hydroxyphenylacetate Proton Symport, Cytosol, EC 3.6.3.44
   2-hydroxyphenylacetate [cytosol] + H+ [cytosol] ⇌ H+ [extracellular] + 2-hydroxyphenylacetate [extracellular]
   Genes: SLC16A1
   Evidence: PMID 15686408

3325. N (8)-Acetylspermidinium Transport, Cytosol
   N8-acetylspermidine [cytosol] ⇌ N8-acetylspermidine [extracellular]
   Genes: SLC22A1
   Evidence: PMID 23851697

3326. Facilitated Diffusion Through Uniport Oct1 into Extracellular Space, EC 3.6.3.44
   N-methylhistamine [cytosol] → N-methylhistamine [extracellular]
   Genes: SLC22A3
   Evidence: PMID 12883891, 16648665 Closed in the default model.

3327. Facilitated Diffusion Through Uniport Oct2 into Extracellular Space
   N-methylsalsolinol [cytosol] → N-methylsalsolinol [extracellular]
   Genes: SLC22A2
   Evidence: PMID 17460754 Closed in the default model.

3328. Facilitated Diffusion Through Uniport Oct2 into Extracellular Space, EC 3.6.3.44
   salsolinol [cytosol] ⇌ salsolinol [extracellular]
   Genes: SLC22A2
   Evidence: PMID 17460754

3329. Transport by Monocarboxylate Transporter-2 into Extracellular Space
   H+ [extracellular] + 2-oxobutyrate [extracellular] ⇌ 2-oxobutyrate [cytosol] + H+ [cytosol]
   Genes: SLC16A7
   Evidence: PMID 9786900, 17502341

3330. MAR05348
   2-oxobutyrate [cytosol] + H+ [cytosol] → 2-oxobutyrate [mitochondria] + H+ [mitochondria]
   Genes: SLC16A8 or SLC16A6 or SLC16A7 or SLC16A3 or SLC16A1 or SLC16A4 or SLC16A5
   Evidence: PMID 12107270, 12739169, 12829793, 17245649, 18375207, 8476015, 8557697, 9786900

3331. MAR05349
   2-oxobutyrate [mitochondria] + H+ [inner mitochondria] → 2-oxobutyrate [cytosol] + H+ [mitochondria]
   Genes: SLC16A8 or SLC16A6 or SLC16A7 or SLC16A3 or SLC16A1 or SLC16A4 or SLC16A5
   Evidence: PMID 17603022, 6240978, 7876265 Closed in the default model.

3332. Transport by ABCg2 into Extracellular Space, EC 3.6.3.44
   ATP [cytosol] + H2O [cytosol] + protoporphyrin [cytosol] → ADP [cytosol] + H+ [cytosol] + Pi [cytosol] + protoporphyrin [extracellular]
   Genes: ABCG2
   Evidence: PMID 20705604

3333. Tyraminium Proton Symport, Cytosol, EC 3.6.3.44
   H+ [cytosol] + tyramine [cytosol] ⇌ H+ [extracellular] + tyramine [extracellular]
   Genes: SLC29A4
   Evidence: PMID 16099839

3334. Tryptaminium Transport, Cytosol
   H+ [cytosol] + tryptamine [cytosol] → H+ [extracellular] + tryptamine [extracellular]
   Genes: SLC29A4
   Evidence: PMID 16099839, 22396231 Closed in the default model.

3335. Transport by Pmat Transporter into Extracellular Space, EC 3.6.3.44
   H+ [cytosol] + N-methylsalsolinol [cytosol] → H+ [extracellular] + N-methylsalsolinol [extracellular]
   Genes: SLC29A4
   Evidence: PMID 26376205 Closed in the default model.

3336. Transport in via Sodium Symport into Extracellular Space
   Na+ [extracellular] + selenomethionine [extracellular] → Na+ [cytosol] + selenomethionine [cytosol]
   Genes: (CLTRN and SLC6A19) or (ACE2 and SLC6A19) or SLC38A1 or SLC38A2 or SLC22A5 or SLC6A14
   Evidence: PMID 2723818 Closed in the default model.

3337. Assumed Passive Diffusion into Extracellular Space
   selenomethionine [extracellular] ⇌ selenomethionine [cytosol]

3338. Transport (ATP-Dependent) into Extracellular Space
   5(S)-HEPE [cytosol] + ATP [cytosol] + H2O [cytosol] → ADP [cytosol] + H+ [cytosol] + Pi [cytosol] + 5(S)-HEPE [extracellular]
   Genes: ABCC1 or ABCC4
   Evidence: PMID 18353444, 23945567

3339. Transport (ATP-Dependent) into Extracellular Space, EC 3.6.3.44
   5,15-DiHETE [cytosol] + ATP [cytosol] + H2O [cytosol] → ADP [cytosol] + H+ [cytosol] + Pi [cytosol] + 5,15-DiHETE [extracellular]
   Genes: ABCC1 or ABCC4
   Evidence: PMID 18353444, 23945567

3340. Transport (ATP-Dependent) into Extracellular Space
   15-deoxy-prostaglandin J2 [cytosol] + ATP [cytosol] + H2O [cytosol] → ADP [cytosol] + H+ [cytosol] + Pi [cytosol] + 15-deoxy-prostaglandin J2 [extracellular]
   Genes: ABCC1 or ABCC4
   Evidence: PMID 12835412, 18353444 Closed in the default model.

3341. Transport (ATP-Dependent) into Extracellular Space, EC 3.6.3.44
   11-dehydro-thromboxane B2 [cytosol] + ATP [cytosol] + H2O [cytosol] → ADP [cytosol] + H+ [cytosol] + Pi [cytosol] + 11-dehydro-thromboxane B2 [extracellular]
   Genes: ABCC1 or ABCC4
   Evidence: PMID 12835412, 18353444

3342. Transport by Ent1/Ent2 into Extracellular Space
   quinonoid dihydrobiopterin [extracellular] ⇌ quinonoid dihydrobiopterin [cytosol]
   Genes: SLC29A1 or SLC29A2
   Evidence: PMID 20956085

3343. Export Mediated by ATP Binding Cassette (ABC) Transporters, EC 3.6.3.44
   ATP [cytosol] + H2O [cytosol] + sphingosine-1-phosphate [cytosol] → ADP [cytosol] + H+ [cytosol] + Pi [cytosol] + sphingosine-1-phosphate [extracellular]
   Genes: ABCC1 or ABCA1 Closed in the default model.

3344. Tyraminium Transport, Cytosol, EC 3.6.3.44
   tyramine [cytosol] → tyramine [extracellular]
   Genes: SLC22A2 or SLC22A3 or SLC22A1
   Evidence: PMID 16722235 Closed in the default model.

3345. Facilitated Diffusion Through Uniport Octs Transporters into Extracellular Space
   1,3-diaminopropane [cytosol] ⇌ 1,3-diaminopropane [extracellular]
   Genes: SLC22A2 or SLC22A3 or SLC22A1
   Evidence: PMID 23458604, 21128598

3346. (3, 4-Dihydroxyphenyl)Acetate (Dopac) Transport, Cytosol
   3,4-dihydroxyphenylacetate [cytosol] ⇌ 3,4-dihydroxyphenylacetate [extracellular]
   Genes: SLC22A8 or SLC22A6
   Evidence: PMID 14737013

3347. 3, 4-Dihydroxymandelate Transport, Cytosol
   3,4-dihydroxymandelate [cytosol] ⇌ 3,4-dihydroxymandelate [extracellular]
   Genes: SLC22A8 or SLC22A6
   Evidence: PMID 14737013

3348. 5-Methoxytryptophol Transport, Cytosol
   5-methoxytryptophol [cytosol] ⇌ 5-methoxytryptophol [extracellular]
   Genes: SLC22A8 or SLC22A6
   Evidence: PMID 14737013

3349. Transport of Isobutyrylglycine into Cytosol
   isobutyrylglycine [mitochondria] → isobutyrylglycine [cytosol]
   Evidence: PMID 20836999 Closed in the default model.

3350. Transport of Isobutyrylglycine into Extracellular Space, EC 3.1.2.2
   isobutyrylglycine [cytosol] → isobutyrylglycine [extracellular]
   Evidence: PMID 20836999 Closed in the default model.

3351. Transport of N-Acetyl-L-Cysteine into Cytosol
   N-acetyl-L-cysteine [mitochondria] ⇌ N-acetyl-L-cysteine [cytosol]

3352. Transport of N-Acetyl-L-Cysteine into Extracellular Space
   N-acetyl-L-cysteine [cytosol] ⇌ N-acetyl-L-cysteine [extracellular]

3353. Transport of Trans-4-Coumarate, Mitochondrial
   4-coumarate [mitochondria] → 4-coumarate [cytosol] Closed in the default model.

3354. Transport of 4-Hydroxybenzoate, Extracellular Space
   4-hydroxybenzoate [cytosol] → 4-hydroxybenzoate [extracellular]

3355. Transport of Succinic Semialdehyde, Mitochondrial
   succinate semialdehyde [mitochondria] → succinate semialdehyde [cytosol] Closed in the default model.

3356. Transport of Succinic Semialdehyde, Extracellular Space, EC 3.1.2.2
   succinate semialdehyde [cytosol] → succinate semialdehyde [extracellular] Closed in the default model.

3357. Transport of 15(R)-HEPE, Endoplasmatic Reticulum, Active Transport
   15(R)-HEPE [endoplasmic reticulum] + ATP [endoplasmic reticulum] + H2O [endoplasmic reticulum] → 15(R)-HEPE [cytosol] + ADP [endoplasmic reticulum] + H+ [endoplasmic reticulum] + Pi [endoplasmic reticulum]
   Evidence: PMID 24653705, 9831619, 5555776, 23104810 Closed in the default model.

3358. Transport of 15(R)-HEPE, Extracellular Space, Active Transport, EC 3.1.2.2
   15(R)-HEPE [cytosol] + ATP [cytosol] + H2O [cytosol] → ADP [cytosol] + H+ [cytosol] + Pi [cytosol] + 15(R)-HEPE [extracellular]
   Evidence: PMID 24653705, 9831619, 5555776, 23104810

3359. Transport of Succinic Semialdehyde, Mitochondrial
   ecgonine-methyl ester [endoplasmic reticulum] → ecgonine-methyl ester [cytosol] Closed in the default model.

3360. Transport of Succinic Semialdehyde, Extracellular Space
   ecgonine-methyl ester [cytosol] ⇌ ecgonine-methyl ester [extracellular]

3361. Transport of 12 Hydroxy Arachidonic Acid, Endoplasmatic Reticulum, Active Transport
   12-hydroxy-arachidonate [endoplasmic reticulum] + ATP [endoplasmic reticulum] + H2O [endoplasmic reticulum] → ADP [endoplasmic reticulum] + H+ [endoplasmic reticulum] + Pi [endoplasmic reticulum] + 12-hydroxy-arachidonate [cytosol]
   Evidence: PMID 9831619, 5555776, 23104810

3362. Transport of 12 Hydroxy Arachidonic Acid, Extracellular Space, Active Transport
   ATP [cytosol] + H2O [cytosol] + 12-hydroxy-arachidonate [cytosol] → ADP [cytosol] + H+ [cytosol] + Pi [cytosol] + 12-hydroxy-arachidonate [extracellular]
   Evidence: PMID 9831619, 5555776, 23104810

3363. Transport of 18 Hydroxy Arachidonic Acid, Endoplasmatic Reticulum, Active Transport
   18-hydroxy-arachidonate [endoplasmic reticulum] + ATP [endoplasmic reticulum] + H2O [endoplasmic reticulum] → ADP [endoplasmic reticulum] + H+ [endoplasmic reticulum] + Pi [endoplasmic reticulum] + 18-hydroxy-arachidonate [cytosol]
   Evidence: PMID 9831619, 5555776, 23104810

3364. Transport of 18 Hydroxy Arachidonic Acid, Extracellular Space, Active Transport
   ATP [cytosol] + H2O [cytosol] + 18-hydroxy-arachidonate [cytosol] → ADP [cytosol] + H+ [cytosol] + Pi [cytosol] + 18-hydroxy-arachidonate [extracellular]
   Evidence: PMID 9831619, 5555776, 23104810

3365. Transport of Squalene, Endoplasmatic Reticulum, within Chylomicron
   squalene [endoplasmic reticulum] → squalene [cytosol]
   Evidence: PMID 10998465 Closed in the default model.

3366. Transport of Squalene, Extracellular Space, within Chylomicron
   squalene [cytosol] → squalene [extracellular]
   Evidence: PMID 10998465

3367. Transport of 5-Guanidino-2-Oxopentanoic Acid, Peroxisomal
   5-guanidino-2-oxopentanoate [peroxisome] ⇌ 5-guanidino-2-oxopentanoate [cytosol]

3368. Transport of 5-Guanidino-2-Oxopentanoic Acid, Extracellular
   5-guanidino-2-oxopentanoate [cytosol] ⇌ 5-guanidino-2-oxopentanoate [extracellular]

3369. Transport of 3Beta-Hydroxyandrost-5-En-17-One
   ATP [cytosol] + dehydroepiandrosterone [cytosol] + H2O [cytosol] → ADP [cytosol] + H+ [cytosol] + Pi [cytosol] + dehydroepiandrosterone [extracellular]
   Evidence: PMID 15448171

3370. Transport of 16Alpha-Hydroxydehydroepiandrosterone, Endoplasmatic Reticulum
   16alpha-hydroxydehydroepiandrosterone [endoplasmic reticulum] + ATP [cytosol] + H2O [cytosol] → ADP [cytosol] + H+ [cytosol] + Pi [cytosol] + 16alpha-hydroxydehydroepiandrosterone [cytosol]
   Evidence: PMID 15290871

3371. Transport of 16Alpha-Hydroxydehydroepiandrosterone, Extracellular
   ATP [cytosol] + H2O [cytosol] + 16alpha-hydroxydehydroepiandrosterone [cytosol] → ADP [cytosol] + H+ [cytosol] + Pi [cytosol] + 16alpha-hydroxydehydroepiandrosterone [extracellular]
   Genes: ABCB1
   Evidence: PMID 15290871

3372. Transport of 5Alpha-Androstane-3, 17-Dione, Endoplasmatic Reticulum
   5alpha-androstane-3,17-dione [endoplasmic reticulum] + ATP [cytosol] + H2O [cytosol] → 5alpha-androstane-3,17-dione [cytosol] + ADP [cytosol] + H+ [cytosol] + Pi [cytosol]
   Evidence: PMID 15290871 Closed in the default model.

3373. Transport of 5Alpha-Androstane-3, 17-Dione, Extracellular
   5alpha-androstane-3,17-dione [cytosol] + ATP [cytosol] + H2O [cytosol] → ADP [cytosol] + H+ [cytosol] + Pi [cytosol] + 5alpha-androstane-3,17-dione [extracellular]
   Genes: ABCB1
   Evidence: PMID 15290871

Subsystem: Transport reactions